Nicotinate and nicotinamide metabolism in Escherichia coli O81 (strain ED1a)
Subsystem of Path2Models BMID000000141220, a genome-scale metabolic model of Escherichia coli O81 (strain ED1a). It holds 29 reactions and 35 genes.
The model assigns no subsystems; reactions are grouped by the KEGG pathway of their KEGG reaction, so a group may be only a fragment of its pathway. Arrows are two-way because the pipeline did not curate directions.

1. L-aspartate:oxygen oxidoreductase, EC 1.4.3.16
   H(+) + hydrogen peroxide + Iminoaspartate ⇌ dioxygen + L-aspartate(1-)  (intracellular)
   Genes: ECED1_3005 or MetaCyc_GJCU_3042_MONOMER

2. L-aspartate:NADP+ oxidoreductase (deaminating), EC 1.4.1.21
   H(+) + H(+) + Iminoaspartate + NADPH ⇌ L-aspartate(1-) + NADP(+)  (intracellular)
   Genes: ECED1_3005

3. L-aspartate:NAD+ oxidoreductase (deaminating), EC 1.4.1.21
   H(+) + H(+) + NADH(2-) + Iminoaspartate ⇌ L-aspartate(1-) + NAD(+)  (intracellular)
   Genes: ECED1_3005

4. deamido-NAD+:ammonia ligase (AMP-forming), EC 6.3.1.5, 6.3.5.1
   H(+) + diphosphate(3-) + AMP + NAD(+) ⇌ NH4(+) + ATP + deamido-NAD(2-)  (intracellular)
   Genes: ECED1_1942 or MetaCyc_GJCU_1966_MONOMER

5. Deamino-NAD+ nucleotidohydrolase, EC 3.6.1.22, 3.6.1.9
   H2O + deamido-NAD(2-) ⇌ 2 H(+) + AMP + nicotinate beta-D-ribonucleotide  (intracellular)
   Genes: ECED1_4703

6. Nicotinate-nucleotide:pyrophosphate phosphoribosyltransferase (carboxylating), EC 2.4.2.19
   2 H(+) + 5-phosphoribosyl diphosphate + quinolinate(2-) ⇌ diphosphate(3-) + CO(2) + nicotinate beta-D-ribonucleotide  (intracellular)
   Genes: ECED1_0107 or MetaCyc_GJCU_111_MONOMER or MetaCyc_GJCU_1362_MONOMER

7. Nicotinate D-ribonucleotide phosphohydrolase, EC 3.1.3.5
   nicotinate beta-D-ribonucleotide + H2O ⇌ beta-D-ribosylnicotinate + phosphate  (intracellular)
   Genes: ECED1_0504 or ECED1_2755 or ECED1_3200 or ECED1_5244

8. Nicotinate D-ribonucleoside:orthophosphate ribosyltransferase, EC 2.4.2.1
   H(+) + nicotinate + alpha-D-ribose 1-phosphate(2-) ⇌ beta-D-ribosylnicotinate + phosphate  (intracellular)
   Genes: ECED1_5255

9. ATP:nicotinamide-nucleotide adenylyltransferase, EC 2.7.7.1, 2.7.7.18
   H(+) + nicotinate beta-D-ribonucleotide + ATP ⇌ diphosphate(3-) + deamido-NAD(2-)  (intracellular)
   Genes: ECED1_0636 or MetaCyc_GJCU_638_MONOMER

10. Deamido-NAD+:L-glutamine amido-ligase (AMP-forming), EC 6.3.1.5, 6.3.5.1
   H2O + ATP + deamido-NAD(2-) + L-glutamine zwitterion ⇌ H(+) + diphosphate(3-) + AMP + NAD(+) + L-glutamate  (intracellular)
   Genes: ECED1_1942 or MetaCyc_GJCU_1966_MONOMER

11. NAD+ phosphohydrolase, EC 3.6.1.22, 3.6.1.9, 6.5.1.2
   H2O + NAD(+) ⇌ 2 H(+) + AMP + beta-nicotinamide D-ribonucleotide  (intracellular)
   Genes: ECED1_4703 or MetaCyc_GJCU_4750_MONOMER

12. ATP:nicotinamide-nucleotide adenylyltransferase, EC 2.7.7.1, 2.7.7.18
   H(+) + ATP + beta-nicotinamide D-ribonucleotide ⇌ diphosphate(3-) + NAD(+)  (intracellular)
   Genes: ECED1_0636 or MetaCyc_GJCU_5311_MONOMER

13. ATP:NAD+ 2'-phosphotransferase, EC 2.7.1.23
   H(+) + NADP(+) + ADP ⇌ ATP + NAD(+)  (intracellular)
   Genes: ECED1_3053 or ECED1_1801 or ECED1_1802 or ECED1_4669 or MetaCyc_GJCU_3090_MONOMER

14. NADPH:NAD+ oxidoreductase, EC 1.6.1.1, 1.6.1.2
   NADPH + NAD(+) ⇌ NADH(2-) + NADP(+)  (intracellular)
   Genes: ECED1_4669 or ECED1_1801 or ECED1_1802 or ECED1_3053 or MetaCyc_GJCU_4713_MONOMER or MetaCyc_GJCU_1822_MONOMER or MetaCyc_GJCU_1823_MONOMER

15. 6-hydroxy-3-succinoylpyridine hydrolase, EC 1.14.13.163, 3.7.1.-
   2 H(+) + 2 NADH(2-) + dioxygen + 4-(6-hydroxypyridin-3-yl)-4-oxobutanoate ⇌ 4-oxobutanoate + H2O + 2 NAD(+) + pyridine-2,5-diol  (intracellular)

16. 2,5-dihydroxypyridine:oxygen 5,6-oxidoreductase, EC 1.13.11.9
   H(+) + N-formylmaleamate ⇌ dioxygen + pyridine-2,5-diol  (intracellular)

17. NADP+ 2'-phosphohydrolase, EC 3.1.3.-
   H2O + NADP(+) ⇌ NAD(+) + phosphate  (intracellular)

18. NAD nucleosidase, mitochondrial, EC 3.2.2.5, 3.2.2.6, 3.5.1.-
   H2O + NAD(+) ⇌ H(+) + nicotinamide + ADP-D-ribose  (intracellular)

19. Nicotinamide amidohydrolase, EC 3.5.1.19
   H2O + nicotinamide ⇌ NH4(+) + nicotinate  (intracellular)
   Genes: ECED1_1970 or MetaCyc_GJCU_625_MONOMER or MetaCyc_GJCU_1994_MONOMER

20. Nicotinate D-ribonucleotide:diphosphate phosphoribosyltransferase, EC 2.4.2.11
   H(+) + nicotinate + 5-phosphoribosyl diphosphate ⇌ diphosphate(3-) + nicotinate beta-D-ribonucleotide  (intracellular)
   Genes: ECED1_0961 or MetaCyc_GJCU_976_MONOMER

21. Nicotinamide-D-ribonucleotide amidohydrolase, EC 3.5.1.42
   H2O + beta-nicotinamide D-ribonucleotide ⇌ NH4(+) + nicotinate beta-D-ribonucleotide  (intracellular)
   Genes: MetaCyc_GJCU_3189_MONOMER

22. maleamate amidohydrolase, EC 3.5.1.107
   H2O + maleamate ⇌ maleate(2-) + NH4(+)  (intracellular)

23. Maleate cis-trans-isomerase, EC 5.2.1.1
   fumarate(2-) ⇌ maleate(2-)  (intracellular)

24. N-Ribosylnicotinamide:orthophosphate ribosyltransferase, EC 2.4.2.1
   H(+) + nicotinamide + alpha-D-ribose 1-phosphate(2-) ⇌ beta-nicotinamide D-riboside + phosphate  (intracellular)
   Genes: ECED1_5255

25. Nicotinamide ribonucleotide phosphohydrolase, EC 3.1.3.5
   H2O + beta-nicotinamide D-ribonucleotide ⇌ beta-nicotinamide D-riboside + phosphate  (intracellular)
   Genes: ECED1_0504 or ECED1_2755 or ECED1_3200 or ECED1_5244 or MetaCyc_GJCU_4688_MONOMER or MetaCyc_GJCU_4689_MONOMER

26. ATP:N-ribosylnicotinamide 5'-phosphotransferase, EC 2.7.1.22
   H(+) + beta-nicotinamide D-ribonucleotide + ADP ⇌ beta-nicotinamide D-riboside + ATP  (intracellular)
   Genes: MetaCyc_GJCU_5311_MONOMER

27. Nicotinamide D-ribonucleotide phosphoribohydrolase, EC 3.2.2.14
   H2O + beta-nicotinamide D-ribonucleotide ⇌ H(+) + nicotinamide + D-ribose 5-phosphate  (intracellular)

28. glycerone phosphate:iminosuccinate alkyltransferase (cyclizing), EC 2.5.1.72
   Iminoaspartate + glycerone phosphate ⇌ 2 H2O + quinolinate(2-) + phosphate  (intracellular)
   Genes: ECED1_0711 or MetaCyc_GJCU_727_MONOMER

29. N-formylmaleamic acid amidohydrolase, EC 3.5.1.106
   H2O + N-formylmaleamate ⇌ H(+) + formate + maleamate  (intracellular)

Genes: ECED1_4703, ECED1_3005, MetaCyc_GJCU_3042_MONOMER, ECED1_0711, MetaCyc_GJCU_727_MONOMER, ECED1_0107, MetaCyc_GJCU_111_MONOMER, MetaCyc_GJCU_1362_MONOMER, ECED1_0504, ECED1_2755, ECED1_3200, ECED1_5244, ECED1_5255, ECED1_0636, MetaCyc_GJCU_638_MONOMER, ECED1_1942, MetaCyc_GJCU_1966_MONOMER, ECED1_0961, MetaCyc_GJCU_976_MONOMER, ECED1_1970, MetaCyc_GJCU_625_MONOMER, MetaCyc_GJCU_1994_MONOMER, MetaCyc_GJCU_4750_MONOMER, MetaCyc_GJCU_5311_MONOMER, MetaCyc_GJCU_4688_MONOMER, MetaCyc_GJCU_4689_MONOMER, ECED1_3053, ECED1_1801, ECED1_1802, ECED1_4669, MetaCyc_GJCU_3090_MONOMER, MetaCyc_GJCU_4713_MONOMER, MetaCyc_GJCU_1822_MONOMER, MetaCyc_GJCU_1823_MONOMER, MetaCyc_GJCU_3189_MONOMER